output_orthofinder_from_CFT073 (PaulineGHG/aucomana): TCA cycle III (animals)
Organism: an organism or community that the file does not name
8 reactions and 17 genes.

- 2-oxoglutarate + CoA + NAD+ => succinyl-CoA + CO2 + NADH in the cytosol. 2-oxoglutarate dehydrogenase complex, encoded by (EC042_0743) or (EC042_0115).
- succinate + CoA + ATP <=> succinyl-CoA + ADP + phosphate in the cytosol. Succinyl-CoA synthetase, encoded by (EC042_0745) or (EC042_0746) or (EC042_0746).
- (S)-malate <=> H2O + fumarate in the cytosol. Fumarate hydratase class II, encoded by (EC042_1780) or (EC042_4487) or (EC042_1779).
- (S)-malate + NAD+ <=> oxaloacetate + NADH + H+ in the cytosol. NAD-dependent malic enzyme, encoded by (EC042_3521) or (EC042_1612).
- acetyl-CoA + H2O + oxaloacetate => citrate + CoA + H+ in the cytosol. Citrate synthase, encoded by EC042_0737.
- citrate <=> cis-aconitate + H2O in the cytosol. Aconitate hydratase 2, encoded by (EC042_1401) or (EC042_0117).
- cis-aconitate + H2O <=> D-threo-isocitrate in the cytosol. cis-aconitate hydratase, encoded by (EC042_1401) or (EC042_0117).
- a ubiquinone + succinate => an ubiquinol + fumarate in the cytosol. Succinate dehydrogenase flavoprotein subunit, encoded by (EC042_0739) or (EC042_0741) or (EC042_0742) or (EC042_4630) or (EC042_4629).